One subsystem of AGORA2 Salmonella enterica subsp enterica serovar Agona str 59 F 08, a genome-scale metabolic model of Salmonella enterica subsp enterica serovar Agona str 59 F 08, version 2.01: 9 reactions and 11 genes.

- 4-hydroxybenzoate + H+ ⇌ CO2 + Phenol in the cytosol. 4 hydroxybenzoate carboxy lyase phenol forming, encoded by SA59_RS17050. MetaNetX MNXR7063.
- Aryl dialkyl phosphate + H2O ⇌ Dialkyl phosphate + H+ + Phenol in the cytosol. Aryl dialkyl phosphate hydrolase, encoded by SA59_RS08635 or WP_001079739.1.
- 4-nitrophenyl phosphate(2-) + H2O → H+ + phosphate + 4-Hydroxynitrobenzene, p-Nitrophenol in the cytosol. 4-Nitrophenyl phosphate phosphohydrolase (EC 3.1.3.1, 3.1.3.2, 3.1.3.41), encoded by WP_000217910.1 or WP_000985574.1. MetaNetX MNXR6332.
- anthranilate + ATP ⇌ N-Adenylylanthranilate + Diphosphate in the cytosol. ATP:anthranilate N-adenylyltransferase, encoded by SA59_RS16865.
- 4-Aminobenzoate + 2 H+ + NADPH + O2 → 4-Aminophenol + CO2 + H2O + NADP+ in the cytosol. 4-aminobenzoate,NADPH:oxygen oxidoreductase (1-hydroxylating, decarboxylating), encoded by SA59_RS19760.
- 4-Aminobenzoate + 2 H+ + NADH + O2 → 4-Aminophenol + CO2 + H2O + NAD+ in the cytosol. 4-aminobenzoate,NADH:oxygen oxidoreductase (1-hydroxylating, decarboxylating), encoded by SA59_RS19760.
- Benzamide + H2O → benzoate + Ammonium in the cytosol. Acylamide aminohydrolase (EC 3.5.1.4), encoded by SA59_RS24925. MetaNetX MNXR93869.
- Dihydrophloroglucinol + H2O ⇌ 3-Hydroxy-5-oxohexanoate + H+ in the cytosol. Dihydrophloroglucinol hydrolase, encoded by SA59_RS21895 or WP_001098923.1.
- Benzaldehyde cyanohydrin ⇌ Benzaldehyde + hydrogen cyanide in the cytosol. Mandelonitrile benzaldehyde-lyase, encoded by WP_001186148.1.

Subsystem: Aminobenzoate degradation